One subsystem of 6D03 (sirno/niche_expansion_data), a genome-scale metabolic model of an organism or community that the file does not name: 8 reactions and 11 genes.
The model file names no subsystems; reactions are grouped by the subsystem or pathway that their identifiers have in BiGG, VMH, KEGG or MetaCyc, so a group may be only a fragment of its pathway.

- FADH2 + O2 + 4-Hydroxyphenylacetate => FAD + H2O + 3-4-Dihydroxyphenylacetate in the cytosol. 4 hydroxyphenylacetate 3 monooxygenase FADH2 (EC 1.14.14.9), encoded by SEED_fig_666_1451_peg_2670.
- O2 + 3-4-Dihydroxyphenylacetate => H+ + 2-Hydroxy-5-carboxymethylmuconate-Semialdehyde in the cytosol. 3 4 dihydroxyphenylacetate 2 3 dioxygenase (EC 1.13.11.15), encoded by SEED_fig_666_1451_peg_635.
- H2O + NAD+ + 2-Hydroxy-5-carboxymethylmuconate-Semialdehyde => 2 H+ + NADH + 5-Carboxymethyl-2-hydroxymuconate in the cytosol. 4 carboxy 2 hydroxymuconate 6 semialdehyde dehydrogenase (EC 1.2.1.60), encoded by SEED_fig_666_1451_peg_3743 or SEED_fig_666_1451_peg_633.
- 5-Carboxymethyl-2-hydroxymuconate => 5-Carboxy-2-oxohept-3-enedioate in the cytosol. 5 carboxymethyl 2 hydroxymuconate delta isomerase (EC 5.3.3.10), encoded by SEED_fig_666_1451_peg_634.
- H+ + 5-Carboxy-2-oxohept-3-enedioate => CO2 + 2-Hydroxyhepta-2-4-dienedioate in the cytosol. 5 carboxy 2 oxohept 3 enedioate decarboxylation, encoded by SEED_fig_666_1451_peg_3744 or SEED_fig_666_1451_peg_5579 or SEED_fig_666_1451_peg_631.
- H2O + 2-Hydroxyhepta-2-4-dienedioate => 4-Hydroxy-2-ketopimelate in the cytosol. 2hh24dd hydratase, encoded by SEED_fig_666_1451_peg_629.
- 4-Hydroxy-2-ketopimelate => Pyruvate + Succinic semialdehyde in the cytosol. 4h2kpi Lyase (EC 4.1.2.52), encoded by SEED_fig_666_1451_peg_630.
- H+ + NADH + O2 + 4-Hydroxyphenylacetate => H2O + NAD+ + 3-4-Dihydroxyphenylacetate in the cytosol. 4 hydroxyphenylacetate 3 monooxygenase nadh (EC 1.14.14.9), encoded by SEED_fig_666_1451_peg_2670 or SEED_fig_666_1451_peg_628.

Subsystem: 4 hydroxyphenylacetate catabolism